Lactobacillus plantarum strain RI-146 (Tjmoutinho/Lactobacillus): Fructose and mannose metabolism
Organism: Lactiplantibacillus plantarum
9 reactions and 12 genes.
The model file names no subsystems; reactions are grouped by the subsystem or pathway that their identifiers have in BiGG, VMH, KEGG or MetaCyc, so a group may be only a fragment of its pathway.

1. D-sorbitol-6-phosphate:NAD 2-oxidoreductase (rxn03886_c), EC 1.1.1.140
   NAD + Sorbitol 6-phosphate <-> NADH + H+ + D-fructose-6-phosphate  (cytosol)
   Genes: 1590_._378_._peg_._147 or 1590_._378_._peg_._147

2. ATP:6-deoxy-L-galactose 1-phosphotransferase (rxn02262_c), EC 2.7.1.52
   ATP + L-Fucose <-> ADP + H+ + L-Fucose 1-phosphate  (cytosol)
   Genes: 1590_._378_._peg_._3060

3. ATP:D-fructose 1-phosphotransferase (rxn00627_c), EC 2.7.1.3
   ATP + D-Fructose <-> ADP + H+ + D-fructose-1-phosphate  (cytosol)
   Genes: 1590_._378_._peg_._2673

4. ATP:D-fructose-1-phosphate 6-phosphotransferase (rxn01492_c), EC 2.7.1.56
   ATP + D-fructose-1-phosphate <-> ADP + H+ + D-fructose-1,6-bisphosphate  (cytosol)
   Genes: 1590_._378_._peg_._3060 or 1590_._378_._peg_._1978

5. D-Fructose 1-phosphate D-glyceraldehyde-3-phosphate-lyase (rxn01870_c), EC 4.1.2.13
   D-fructose-1-phosphate <-> Glycerone-phosphate + D-Glyceraldehyde  (cytosol)
   Genes: 1590_._378_._peg_._1433

6. L-Rhamnulose-1-phosphate lactaldehyde-lyase (rxn01621_c), EC 4.1.2.19
   L-Rhamnulose 1-phosphate <-> Glycerone-phosphate + L-Lactaldehyde  (cytosol)
   Genes: 1590_._378_._peg_._201 or (1590_._378_._peg_._1923 or 1590_._378_._peg_._986)

7. ATP:D-glyceraldehyde 3-phosphotransferase (rxn00780_c), EC 2.7.1.28
   ATP + D-Glyceraldehyde <-> ADP + H+ + Glyceraldehyde3-phosphate  (cytosol)
   Genes: 1590_._378_._peg_._1453 or 1590_._378_._peg_._1946

8. L-Rhamnose ketol-isomerase (rxn01761_c), EC 5.3.1.14
   L-Rhamnose <-> L-Rhamnulose  (cytosol)
   Genes: 1590_._378_._peg_._200 or 1590_._378_._peg_._200

9. ATP:L-rhamnulose 1-phosphotransferase (rxn02161_c), EC 2.7.1.5
   ATP + L-Rhamnulose <-> ADP + H+ + L-Rhamnulose 1-phosphate  (cytosol)
   Genes: 1590_._378_._peg_._198

Genes: 1590_._378_._peg_._1453, 1590_._378_._peg_._1946, 1590_._378_._peg_._3060, 1590_._378_._peg_._1978, 1590_._378_._peg_._198, 1590_._378_._peg_._147, 1590_._378_._peg_._2673, 1590_._378_._peg_._1433, 1590_._378_._peg_._200, 1590_._378_._peg_._201, 1590_._378_._peg_._1923, 1590_._378_._peg_._986